One subsystem of yeast_merged (molecular-systems-biology/thermo-flux), a genome-scale metabolic model of an organism or community that the file does not name: 5 reactions.
The model file names no subsystems; reactions are grouped by the subsystem or pathway that their identifiers have in BiGG, VMH, KEGG or MetaCyc, so a group may be only a fragment of its pathway.

reaction | equation | compartment | EC | gene rule | PMID
Homoserine O trans acetylase | Acetyl-CoA + hom-L <=> O Acetyl L homoserine C6H11NO4 + CoA | cytosol | 2.3.1.31 | - | -
O acetylhomoserine  thiol  lyase | O Acetyl L homoserine C6H11NO4 + Hydrogen sulfide <=> Acetate + hcys-L | cytosol | 2.5.1.49 | - | -
Cystathionine beta synthase | hcys-L + ser-L <=> cyst-L + H2O | cytosol | 4.2.1.22 | - | -
Cystathionine g lyase | cyst-L + H2O <=> 2-Oxobutanoate + cys-L + Ammonia | cytosol | 4.4.1.1 | - | -
Methionine synthase | 5-Methyltetrahydrofolate + hcys-L <=> met-L + 5,6,7,8-Tetrahydrofolate | cytosol | 2.1.1.13 | - | -

Subsystem: Methionine Metabolism